Pantothenate and CoA biosynthesis in [Ruminococcus] sp. CAG:60 / Blautia sp. 2789STDY5608836 (metagenomic species pangenome msp_0244)
Subsystem of Gut microbiome atlas model msp_0244, a genome-scale metabolic model of [Ruminococcus] sp. CAG:60 / Blautia sp. 2789STDY5608836 (metagenomic species pangenome msp_0244). It holds 13 reactions.
The model file names no subsystems; reactions are grouped by the subsystem or pathway that their identifiers have in BiGG, VMH, KEGG or MetaCyc, so a group may be only a fragment of its pathway.

1. 2-Acetolactate pyruvate-lyase (carboxylating), EC 2.2.1.6, 4.1.3.18
   2 Pyruvate + H+ -> CO2 + ALCTT  (cytosol)

2. 2,3-Dihydroxy-3-methylbutanoate:NADP+ oxidoreductase (isomerizing), EC 1.1.1.86
   NADPH + H+ + ALCTT -> NADP + 2,3-Dihydroxy-isovalerate  (cytosol)

3. 2,3-Dihydroxy-3-methylbutanoate hydro-lyase, EC 4.2.1.9
   2,3-Dihydroxy-isovalerate -> H2O + 3-Methyl-2-oxobutanoate  (cytosol)

4. (R)-Pantoate:NADP+ 2-oxidoreductase, EC 1.1.1.169
   NADPH + H+ + 2-Dehydropantoate -> NADP + Pantoate  (cytosol)

5. ATP:pantothenate 4'-phosphotransferase, EC 2.7.1.33, 2.7.1.34
   ATP + Pantetheine -> ADP + Phosphopantetheine  (cytosol)

6. ATP:pantetheine-4'-phosphate adenylyltransferase, EC 2.7.7.3
   ATP + Phosphopantetheine <-> PPi + Dephospho-CoA  (cytosol)

7. ATP:dephospho-CoA 3'-phosphotransferase, EC 2.7.1.24
   ATP + Dephospho-CoA -> ADP + CoA  (cytosol)

8. Dephospho-CoA nucleotidohydrolase, EC 3.6.1.9
   H2O + Dephospho-CoA -> AMP + Phosphopantetheine  (cytosol)

9. ATP:pantothenate 4'-phosphotransferase, EC 2.7.1.33
   ATP + N-Pantothenoylcysteine <-> ADP + (R)-4'-Phosphopantothenoyl-L-cysteine  (cytosol)

10. N-[(R)-4'-Phosphopantothenoyl]-L-cysteine carboxy-lyase, EC 4.1.1.36
   H+ + (R)-4'-Phosphopantothenoyl-L-cysteine -> CO2 + Phosphopantetheine  (cytosol)

11. CoA:apo-[acyl-carrier-protein] pantetheinephosphotransferase, EC 2.7.8.7
   CoA + apo-ACP -> Adenosine 3-5-bisphosphate + ACP  (cytosol)

12. ATP:pantothenate 4'-phosphotransferase, EC 2.7.1.33
   ATP + PAN -> ADP + 4-phosphopantothenate  (cytosol)

13. phosphopantothenate-cysteine ligase, EC 6.3.2.5
   CTP + L-Cysteine + 4-phosphopantothenate -> PPi + CMP + (R)-4'-Phosphopantothenoyl-L-cysteine  (cytosol)